Cardiolipin Biosynthesis CL(a-13:0/18:2(9Z,11Z)/a-13:0/i-24:0) (SMP0043357, PW044261)

Organism: Homo sapiens
Category: Disease

Reactions and transport:
1. NADH + Dihydroxyacetone phosphate + Hydrogen Ion => NAD + Glycerol 3-phosphate; enzyme: Glycerol-3-phosphate dehydrogenase [NAD(+)], cytoplasmic (GPD1)
2. Anteisotridecanoyl-CoA + Glycerol 3-phosphate => Coenzyme A + LPA(a-13:0/0:0); enzyme: Glycerol-3-phosphate acyltransferase 1, mitochondrial (GPAM)
3. LPA(a-13:0/0:0) + (9Z,11Z)-Octadecadienoyl-CoA => Coenzyme A + PA(a-13:0/18:2(9Z,11Z)); enzyme: 1-acyl-sn-glycerol-3-phosphate acyltransferase epsilon (AGPAT5)
4. Cytidine triphosphate + PA(a-13:0/18:2(9Z,11Z)) => CDP-DG(a-13:0/18:2(9Z,11Z)) + Pyrophosphate; enzyme: Phosphatidate cytidylyltransferase 2 (CDS2); EC 2.7.7.41
5. CDP-DG(a-13:0/18:2(9Z,11Z)) + Glycerol 3-phosphate => Cytidine monophosphate + PGP(a-13:0/18:2(9Z,11Z)); enzyme: CDP-diacylglycerol--glycerol-3-phosphate 3-phosphatidyltransferase, mitochondrial (PGS1); EC 2.7.8.5
6. Water + PGP(a-13:0/18:2(9Z,11Z)) => PG(a-13:0/18:2(9Z,11Z)) + Phosphate; enzyme: Phosphatidylglycerophosphatase and protein-tyrosine phosphatase 1 (PTPMT1)
7. PG(a-13:0/18:2(9Z,11Z)) + CDP-DG(a-13:0/i-24:0) => Cytidine monophosphate + CL(a-13:0/18:2(9Z,11Z)/a-13:0/i-24:0); enzyme: Cardiolipin synthase (CRLS1)

Linked pathways:
Glycolysis via Dihydroxyacetone phosphate

Proteins:
Phosphatidate cytidylyltransferase 2 (CDS2, O95674); Cardiolipin synthase (CRLS1, Q9UJA2); CDP-diacylglycerol--glycerol-3-phosphate 3-phosphatidyltransferase, mitochondrial (PGS1, Q32NB8); Glycerol-3-phosphate acyltransferase 1, mitochondrial (GPAM, Q9HCL2); Glycerol-3-phosphate dehydrogenase [NAD(+)], cytoplasmic (GPD1, P21695); Phosphatidylglycerophosphatase and protein-tyrosine phosphatase 1 (PTPMT1, Q8WUK0); 1-acyl-sn-glycerol-3-phosphate acyltransferase epsilon (AGPAT5, Q9NUQ2)

Metabolites:
(9Z,11Z)-Octadecadienoyl-CoA; Anteisotridecanoyl-CoA; CDP-DG(a-13:0/18:2(9Z,11Z)); CDP-DG(a-13:0/i-24:0); CL(a-13:0/18:2(9Z,11Z)/a-13:0/i-24:0); Coenzyme A; Cytidine monophosphate; Cytidine triphosphate; Dihydroxyacetone phosphate; Glycerol 3-phosphate; Hydrogen Ion; LPA(a-13:0/0:0); NAD; NADH; PA(a-13:0/18:2(9Z,11Z)); PG(a-13:0/18:2(9Z,11Z)); PGP(a-13:0/18:2(9Z,11Z)); Phosphate; Pyrophosphate; Water

Summary:
Cardiolipin (CL) is an important component of the inner mitochondrial membrane where it constitutes about 20% of the total lipid composition. It is essential for the optimal function of numerous enzymes that are involved in mitochondrial energy metabolism. (Wikipedia) Cardiolipin biosynthesis occurs mainly in the mitochondria, but there also exists an alternative synthesis route for CDP-diacylglycerol that takes place in the endoplasmic reticulum. This second route may supplement this pathway. All membrane-localized enzymes are coloured dark green in the image. First, dihydroxyacetone phosphate (or glycerone phosphate) from glycolysis is used by the cytosolic enzyme glycerol-3-phosphate dehydrogenase [NAD(+)] to synthesize sn-glycerol 3-phosphate. Second, the mitochondrial outer membrane enzyme glycerol-3-phosphate acyltransferase esterifies an acyl-group to the sn-1 position of sn-glycerol 3-phosphate to form 1-acyl-sn-glycerol 3-phosphate (lysophosphatidic acid or LPA). Third, the enzyme 1-acyl-sn-glycerol-3-phosphate acyltransferase converts LPA into phosphatidic acid (PA or 1,2-diacyl-sn-glycerol 3-phosphate) by esterifying an acyl-group to the sn-2 position of the glycerol backbone. PA is then transferred to the inner mitochondrial membrane to continue cardiolipin synthesis. Fourth, magnesium-dependent phosphatidate cytidylyltransferase catalyzes the conversion of PA into CDP-diacylglycerol. Fifth, CDP-diacylglycerol--glycerol-3-phosphate 3-phosphatidyltransferase synthesizes phosphatidylglycerophosphate (PGP). Sixth, phosphatidylglycerophosphatase and protein-tyrosine phosphatase dephosphorylates PGP to form phosphatidylglycerol (PG). Last, cardiolipin synthase catalyzes the synthesis of cardiolipin by transferring a phosphatidyl group from a second CDP-diacylglycerol to PG. It requires a divalent metal cation cofactor. Newly synthesized cardiolipins undergo remodeling, a process carried out by the enzyme tafazzin. A mutated tafazzin gene disrupts this post-synthetic remodeling and causes Barth syndrome (BTHS), an X-linked human disease (PMID: 16973164). BTHS patients seem to lack acyl specificity and consequently, many potential cardiolipin species can exist (PMID: 16226238).

References:
PMID 16678169, PMID 21173190, PMID 22409430, PMID 18238778, PMID 16460752, PMID 24549054, PMID 7772607, PMID 14702039, PMID 17974005